# beta-Alanine Metabolism (SMP0426262)

Organism: Citrobacter freundii ATCC 8090 = MTCC 1658
Category: Metabolite Pathway / Metabolic
Propagated by homology from SMP0000915

## Description
Beta-Alanine metabolism starts as a product of aspartate metabolism. Aspartate is decarboxylated by aspartate 1-decarboxylase, releasing carbon dioxide and beta-alanine. Beta-Alanine is then metabolized through a pantothenate synthease resulting in pantothenic acid. Pantothenic acid then undergoes phosphorylation through an ATP-driven pantothenate kinase, resulting in D-4-phosphopantothenate. Pantothenate, vitamin B5, is a precursor for synthesis of 4'-phosphopantetheine moiety of coenzyme A and acyl carrier protein. Plants and microorganisms can synthesize pantothenate de novo, but animals must obtain it from diet. Enzymes of beta-alanine metabolism are targets for anti-microbial drugs.